A KEGG organism pathway
Organism: Cyanobacterium endosymbiont of Epithemia clementina (Prokaryotes > Bacteria > Cyanobacteriota > unclassified Cyanobacteria)
Projected from a reference pathway through KEGG orthologs, so not all of it need apply to this organism.
Only part of this genome's gene assignments is listed here.

Reactions:
Dhurrin => (S)-4-Hydroxymandelonitrile. Dhurrin + H2O <=> (S)-4-Hydroxymandelonitrile + beta-D-Glucose (R10035, EC 3.2.1.21). Catalysed by beta-glucosidase: P3F56_00990.
Glycine <=> L-Serine. 5,10-Methylenetetrahydrofolate + Glycine + H2O <=> Tetrahydrofolate + L-Serine (R00945, EC 2.1.2.1). Catalysed by glycine hydroxymethyltransferase: glyA (P3F56_09560).
Prunasin => Mandelonitrile. Prunasin + H2O <=> Mandelonitrile + D-Glucose (R02558, EC 3.2.1.21). Catalysed by beta-glucosidase: P3F56_00990.
Amygdalin => Prunasin. Prunasin + D-Glucose <=> Amygdalin + H2O (R02985, EC 3.2.1.21). Catalysed by beta-glucosidase: P3F56_00990.
Lotaustralin => (2R)-2-Hydroxy-2-methylbutanenitrile. Lotaustralin + H2O <=> (2R)-2-Hydroxy-2-methylbutanenitrile + beta-D-Glucose (R10039, EC 3.2.1.21). Catalysed by beta-glucosidase: P3F56_00990.
Linamarin => Acetone cyanohydrin. Linamarin + H2O <=> Acetone cyanohydrin + beta-D-Glucose (R10040, EC 3.2.1.21). Catalysed by beta-glucosidase: P3F56_00990.

This pathway is Cyanoamino acid metabolism - Cyanobacterium endosymbiont of Epithemia clementina.
KEGG pathway ceec00460
Class: Metabolism > Metabolism of other amino acids
